Cardiolipin Biosynthesis CL(i-13:0/16:0/19:0/24:0) (SMP0235463)

Organism: Homo sapiens
Category: Metabolite Pathway / Metabolic

Summary:
Cardiolipin (CL) is an important component of the inner mitochondrial membrane where it constitutes about 20% of the total lipid composition. It is essential for the optimal function of numerous enzymes that are involved in mitochondrial energy metabolism (Wikipedia). Cardiolipin biosynthesis occurs mainly in the mitochondria, but there also exists an alternative synthesis route for CDP-diacylglycerol that takes place in the endoplasmic reticulum. This second route may supplement this pathway. All membrane-localized enzymes are coloured dark green in the image. First, dihydroxyacetone phosphate (or glycerone phosphate) from glycolysis is used by the cytosolic enzyme glycerol-3-phosphate dehydrogenase [NAD(+)] to synthesize sn-glycerol 3-phosphate. Second, the mitochondrial outer membrane enzyme glycerol-3-phosphate acyltransferase esterifies an acyl-group to the sn-1 position of sn-glycerol 3-phosphate to form 1-acyl-sn-glycerol 3-phosphate (lysophosphatidic acid or LPA). Third, the enzyme 1-acyl-sn-glycerol-3-phosphate acyltransferase converts LPA into phosphatidic acid (PA or 1,2-diacyl-sn-glycerol 3-phosphate) by esterifying an acyl-group to the sn-2 position of the glycerol backbone. PA is then transferred to the inner mitochondrial membrane to continue cardiolipin synthesis. Fourth, magnesium-dependent phosphatidate cytidylyltransferase catalyzes the conversion of PA into CDP-diacylglycerol. Fifth, CDP-diacylglycerol--glycerol-3-phosphate 3-phosphatidyltransferase synthesizes phosphatidylglycerophosphate (PGP). Sixth, phosphatidylglycerophosphatase and protein-tyrosine phosphatase dephosphorylates PGP to form phosphatidylglycerol (PG). Last, cardiolipin synthase catalyzes the synthesis of cardiolipin by transferring a phosphatidyl group from a second CDP-diacylglycerol to PG. It requires a divalent metal cation cofactor.

Proteins:
Glycerol-3-phosphate dehydrogenase [NAD(+)], cytoplasmic (GPD1, P21695); 1-Acyl-sn-glycerol-3-phosphate acyltransferase epsilon (AGPAT5, Q9NUQ2); Phosphatidate cytidylyltransferase 2 (CDS2, O95674); CDP-diacylglycerol--glycerol-3-phosphate 3-phosphatidyltransferase, mitochondrial (PGS1, Q32NB8); Phosphatidylglycerophosphatase and protein-tyrosine phosphatase 1 (PTPMT1, Q8WUK0); Cardiolipin synthase (CRLS1, Q9UJA2); Glycerol-3-phosphate acyltransferase

Genes in the diagram:
GPAM

Metabolites:
Coenzyme A; Cytidine monophosphate; Cytidine triphosphate; Dihydroxyacetone phosphate; Glycerol 3-phosphate; Hydrogen Ion; Isotridecanoyl-CoA; LysoPA(i-13:0/0:0); NAD; NADH; PG(16:0/16:0); Phosphate; Pyrophosphate; Water

Reactions among these elements:
1. Dihydroxyacetone phosphate + NADH => Glycerol 3-phosphate + NAD; catalysed by Glycerol-3-phosphate dehydrogenase [NAD(+)], cytoplasmic (GPD1)
2. Isotridecanoyl-CoA + Glycerol 3-phosphate => Coenzyme A + LysoPA(i-13:0/0:0); catalysed by Glycerol-3-phosphate acyltransferase (GPAM)

References:
PMID 16678169, PMID 21173190, PMID 22409430, PMID 18238778, PMID 16460752, PMID 24549054, PMID 7772607, PMID 14702039, PMID 17974005